Organism: Mus musculus
Category: Metabolic

Summary
A triglyceride (TG, triacylglycerol, TAG, or triacylglyceride) is an ester derived from glycerol and three fatty acids. Triglycerides are the main constituents of body fat in humans and other animals, as well as vegetable fat. They are also present in the blood to enable the bidirectional transference of adipose fat and blood glucose from the liver, and are a major component of human skin oils (Wikipedia). De novo biosynthesis of triglycerides is also known as the phosphatidic acid pathway, and it is mainly associated with the liver and adipose tissue. All membrane-localized enzymes are coloured dark green in the image. First, dihydroxyacetone phosphate (or glycerone phosphate) from glycolysis is used by the cytosolic enzyme glycerol-3-phosphate dehydrogenase [NAD(+)] to synthesize sn-glycerol 3-phosphate. Second, the mitochondrial outer membrane enzyme glycerol-3-phosphate acyltransferase esterifies an acyl-group to the sn-1 position of sn-glycerol 3-phosphate to form 1-acyl-sn-glycerol 3-phosphate (lysophosphatidic acid or LPA). The next three steps are localized to the endoplasmic reticulum membrane. The enzyme 1-acyl-sn-glycerol-3-phosphate acyltransferase converts LPA into phosphatidic acid (1,2-diacyl-sn-glycerol 3-phosphate) by esterifying an acyl-group to the sn-2 position of the glycerol backbone. Next, magnesium-dependent phosphatidate phosphatase catalyzes the conversion of phosphatidic acid into diacylglycerol. Last, the enzyme diacylglycerol O-acyltransferase synthesizes triacylglycerol from diacylglycerol and a fatty acyl-CoA.

Reactions
1. NADH + Dihydroxyacetone phosphate + Hydrogen Ion => NAD + Glycerol 3-phosphate; enzyme: Glycerol-3-phosphate dehydrogenase [NAD(+)], cytoplasmic (Gpd1)
2. Gondoyl-CoA + Glycerol 3-phosphate => Coenzyme A + LPA(20:1(11Z)/0:0); enzyme: Glycerol-3-phosphate acyltransferase 1, mitochondrial (Gpam)
3. Transport: LPA(20:1(11Z)/0:0) [Mitochondrial Outer Membrane] => LPA(20:1(11Z)/0:0) [Endoplasmic Reticulum Membrane]
4. LPA(20:1(11Z)/0:0) + Eicosadienoyl-CoA => Coenzyme A + PA(20:1(11Z)/20:2(11Z,14Z)); enzyme: 1-acyl-sn-glycerol-3-phosphate acyltransferase beta (Agpat2)
5. Water + PA(20:1(11Z)/20:2(11Z,14Z)) => DG(20:1(11Z)/20:2(11Z,14Z)/0:0) + Phosphate; enzyme: Phosphatidate phosphatase LPIN1 (Lpin1)
6. Nervonoyl-CoA + DG(20:1(11Z)/20:2(11Z,14Z)/0:0) => Coenzyme A + TG(20:1(11Z)/20:2(11Z,14Z)/24:1(15Z)); enzyme: Diacylglycerol O-acyltransferase 1 (Dgat1)

Linked pathways
Glycolysis via Dihydroxyacetone phosphate

Proteins
Diacylglycerol O-acyltransferase 1 (Dgat1, Q9Z2A7); Glycerol-3-phosphate acyltransferase 1, mitochondrial (Gpam, Q61586); Phosphatidate phosphatase LPIN1 (Lpin1, Q91ZP3); 1-acyl-sn-glycerol-3-phosphate acyltransferase beta (Agpat2, Q8K3K7); Glycerol-3-phosphate dehydrogenase [NAD(+)], cytoplasmic (Gpd1, P13707)

Metabolites
Coenzyme A; DG(20:1(11Z)/20:2(11Z,14Z)/0:0); Dihydroxyacetone phosphate; Eicosadienoyl-CoA; Glycerol 3-phosphate; Gondoyl-CoA; Hydrogen Ion; LPA(20:1(11Z)/0:0); NAD; NADH; Nervonoyl-CoA; PA(20:1(11Z)/20:2(11Z,14Z)); Phosphate; TG(20:1(11Z)/20:2(11Z,14Z)/24:1(15Z)); Water

Pathway: De Novo Triacylglycerol Biosynthesis TG(20:1(11Z)/20:2(11Z,14Z)/24:1(15Z)) (SMP0067618, PW068628)